A KEGG organism pathway
Organism: Rhodobacter xanthinilyticus (Prokaryotes > Bacteria > Alphaproteobacteria > Rhodobacter) (part 1 of 2)
Derived from the reference map by orthology, which does not show that the pathway is active here.

Reaction sequence 1
1) Pyruvate <=> (S)-2-Acetolactate. (S)-2-Acetolactate + CO2 <=> 2 Pyruvate (R00226, EC 2.2.1.6). Catalysed by acetolactate synthase I/II/III large subunit: LPB142_06360; acetolactate synthase I/III small subunit: LPB142_06355.
2) (S)-2-Acetolactate <=> 3-Hydroxy-3-methyl-2-oxobutanoic acid (R05071, EC 1.1.1.86). Catalysed by ketol-acid reductoisomerase: LPB142_12945.
3) 3-Hydroxy-3-methyl-2-oxobutanoic acid <=> (R)-2,3-Dihydroxy-3-methylbutanoate. (R)-2,3-Dihydroxy-3-methylbutanoate + NADP+ <=> 3-Hydroxy-3-methyl-2-oxobutanoic acid + NADPH + H+ (R04440, EC 1.1.1.86). Catalysed by ketol-acid reductoisomerase: LPB142_12945.
* Alternative to steps 2-3: (S)-2-Acetolactate => (R)-2,3-Dihydroxy-3-methylbutanoate. (R)-2,3-Dihydroxy-3-methylbutanoate + NADP+ <=> (S)-2-Acetolactate + NADPH + H+ (R04439, EC 1.1.1.86). Catalysed by ketol-acid reductoisomerase: LPB142_12945.
4) (R)-2,3-Dihydroxy-3-methylbutanoate <=> 3-Methyl-2-oxobutanoic acid. (R)-2,3-Dihydroxy-3-methylbutanoate <=> 3-Methyl-2-oxobutanoic acid + H2O (R04441, EC 4.2.1.9). Catalysed by dihydroxy-acid dehydratase: LPB142_13365.
5) 3-Methyl-2-oxobutanoic acid <=> L-Valine. L-Valine + 2-Oxoglutarate <=> 3-Methyl-2-oxobutanoic acid + L-Glutamate (R01214, EC 2.6.1.42). Catalysed by branched-chain amino acid aminotransferase: LPB142_14535, LPB142_14845.
6) New starting compound: 2-Oxobutanoate <=> (S)-2-Aceto-2-hydroxybutanoate. Pyruvate + 2-Oxobutanoate <=> (S)-2-Aceto-2-hydroxybutanoate + CO2 (R08648, EC 2.2.1.6). Catalysed by acetolactate synthase I/II/III large subunit: LPB142_06360; acetolactate synthase I/III small subunit: LPB142_06355.
7) (S)-2-Aceto-2-hydroxybutanoate <=> (R)-3-Hydroxy-3-methyl-2-oxopentanoate (R05069, EC 1.1.1.86). Catalysed by ketol-acid reductoisomerase: LPB142_12945.
8) (R)-3-Hydroxy-3-methyl-2-oxopentanoate <=> (R)-2,3-Dihydroxy-3-methylpentanoate. (R)-2,3-Dihydroxy-3-methylpentanoate + NADP+ <=> (R)-3-Hydroxy-3-methyl-2-oxopentanoate + NADPH + H+ (R05068, EC 1.1.1.86). Catalysed by ketol-acid reductoisomerase: LPB142_12945.
9) (R)-2,3-Dihydroxy-3-methylpentanoate <=> (S)-3-Methyl-2-oxopentanoic acid. (R)-2,3-Dihydroxy-3-methylpentanoate <=> (S)-3-Methyl-2-oxopentanoic acid + H2O (R05070, EC 4.2.1.9). Catalysed by dihydroxy-acid dehydratase: LPB142_13365.
10) (S)-3-Methyl-2-oxopentanoic acid <=> L-Isoleucine. L-Isoleucine + 2-Oxoglutarate <=> (S)-3-Methyl-2-oxopentanoic acid + L-Glutamate (R02199, EC 2.6.1.42). Catalysed by branched-chain amino acid aminotransferase: LPB142_14535, LPB142_14845.

Reaction sequence 2
1) D-Glyceraldehyde 3-phosphate + Pyruvate <=> 1-Deoxy-D-xylulose 5-phosphate. Pyruvate + D-Glyceraldehyde 3-phosphate <=> 1-Deoxy-D-xylulose 5-phosphate + CO2 (R05636, EC 2.2.1.7). Catalysed by 1-deoxy-D-xylulose-5-phosphate synthase: LPB142_14400.
2) 1-Deoxy-D-xylulose 5-phosphate <=> 2-C-Methyl-D-erythritol 4-phosphate. 2-C-Methyl-D-erythritol 4-phosphate + NADP+ <=> 1-Deoxy-D-xylulose 5-phosphate + NADPH + H+ (R05688, EC 1.1.1.267). Catalysed by 1-deoxy-D-xylulose-5-phosphate reductoisomerase: LPB142_08905.
3) 2-C-Methyl-D-erythritol 4-phosphate <=> 4-(Cytidine 5'-diphospho)-2-C-methyl-D-erythritol. 2-C-Methyl-D-erythritol 4-phosphate + CTP <=> 4-(Cytidine 5'-diphospho)-2-C-methyl-D-erythritol + Diphosphate (R05633, EC 2.7.7.60). Catalysed by 2-C-methyl-D-erythritol 4-phosphate cytidylyltransferase / 2-C-methyl-D-erythritol 2,4-cyclodiphosphate synthase: LPB142_09555.
4) 4-(Cytidine 5'-diphospho)-2-C-methyl-D-erythritol <=> 2-Phospho-4-(cytidine 5'-diphospho)-2-C-methyl-D-erythritol. 4-(Cytidine 5'-diphospho)-2-C-methyl-D-erythritol + ATP <=> 2-Phospho-4-(cytidine 5'-diphospho)-2-C-methyl-D-erythritol + ADP (R05634, EC 2.7.1.148). Catalysed by 4-diphosphocytidyl-2-C-methyl-D-erythritol kinase: LPB142_02875.
5) 2-Phospho-4-(cytidine 5'-diphospho)-2-C-methyl-D-erythritol <=> 2-C-Methyl-D-erythritol 2,4-cyclodiphosphate. 2-Phospho-4-(cytidine 5'-diphospho)-2-C-methyl-D-erythritol <=> 2-C-Methyl-D-erythritol 2,4-cyclodiphosphate + CMP (R05637, EC 4.6.1.12). Catalysed by 2-C-methyl-D-erythritol 4-phosphate cytidylyltransferase / 2-C-methyl-D-erythritol 2,4-cyclodiphosphate synthase: LPB142_09555.
6) 2-C-Methyl-D-erythritol 2,4-cyclodiphosphate <=> 1-Hydroxy-2-methyl-2-butenyl 4-diphosphate. 2-C-Methyl-D-erythritol 2,4-cyclodiphosphate + 2 Reduced ferredoxin <=> 1-Hydroxy-2-methyl-2-butenyl 4-diphosphate + H2O + 2 Oxidized ferredoxin (R08689, EC 1.17.7.1). Catalysed by (E)-4-hydroxy-3-methylbut-2-enyl-diphosphate synthase: LPB142_10685. Alternatively: 1-Hydroxy-2-methyl-2-butenyl 4-diphosphate + H2O + Oxidized flavodoxin <=> 2-C-Methyl-D-erythritol 2,4-cyclodiphosphate + Reduced flavodoxin (R10859, EC 1.17.7.3). Catalysed by (E)-4-hydroxy-3-methylbut-2-enyl-diphosphate synthase: LPB142_10685.
7) 1-Hydroxy-2-methyl-2-butenyl 4-diphosphate <=> Isopentenyl diphosphate. 1-Hydroxy-2-methyl-2-butenyl 4-diphosphate + 2 Reduced ferredoxin + 2 H+ <=> Isopentenyl diphosphate + 2 Oxidized ferredoxin + H2O (R05884, EC 1.17.7.4). Catalysed by 4-hydroxy-3-methylbut-2-en-1-yl diphosphate reductase: LPB142_14160.
8) Isopentenyl diphosphate <=> Dimethylallyl diphosphate (R01123, EC 5.3.3.2). Catalysed by isopentenyl-diphosphate Delta-isomerase: LPB142_00430.

Reaction sequence 3
1) Phosphoenolpyruvate + D-Erythrose 4-phosphate <=> 2-Dehydro-3-deoxy-D-arabino-heptonate 7-phosphate. Phosphoenolpyruvate + D-Erythrose 4-phosphate + H2O <=> 2-Dehydro-3-deoxy-D-arabino-heptonate 7-phosphate + Orthophosphate (R01826, EC 2.5.1.54). Catalysed by 3-deoxy-7-phosphoheptulonate synthase: LPB142_09380.
2) 2-Dehydro-3-deoxy-D-arabino-heptonate 7-phosphate <=> 3-Dehydroquinate. 2-Dehydro-3-deoxy-D-arabino-heptonate 7-phosphate <=> 3-Dehydroquinate + Orthophosphate (R03083, EC 4.2.3.4). Catalysed by 3-dehydroquinate synthase: LPB142_09430.
3) 3-Dehydroquinate <=> 3-Dehydroshikimate. 3-Dehydroquinate <=> 3-Dehydroshikimate + H2O (R03084, EC 4.2.1.10). Catalysed by 3-dehydroquinate dehydratase II: LPB142_05205.
4) 3-Dehydroshikimate <=> Shikimate. Shikimate + NADP+ <=> 3-Dehydroshikimate + NADPH + H+ (R02413, EC 1.1.1.25). Catalysed by shikimate dehydrogenase: LPB142_01125.
5) Shikimate <=> Shikimate 3-phosphate. ATP + Shikimate <=> ADP + Shikimate 3-phosphate (R02412, EC 2.7.1.71). Catalysed by shikimate kinase: LPB142_09435.
6) Shikimate 3-phosphate <=> 5-O-(1-Carboxyvinyl)-3-phosphoshikimate. Phosphoenolpyruvate + Shikimate 3-phosphate <=> Orthophosphate + 5-O-(1-Carboxyvinyl)-3-phosphoshikimate (R03460, EC 2.5.1.19). Catalysed by 3-phosphoshikimate 1-carboxyvinyltransferase: LPB142_12385.
7) 5-O-(1-Carboxyvinyl)-3-phosphoshikimate <=> Chorismate. 5-O-(1-Carboxyvinyl)-3-phosphoshikimate <=> Chorismate + Orthophosphate (R01714, EC 4.2.3.5). Catalysed by chorismate synthase: LPB142_14885.

Reaction sequence 4
1) Chorismate <=> Anthranilate. Chorismate + Ammonia <=> Anthranilate + Pyruvate + H2O (R00985, EC 4.1.3.27). Catalysed by anthranilate synthase component I: LPB142_06630; anthranilate synthase component II: LPB142_06620. Alternatively: Chorismate + L-Glutamine <=> Anthranilate + Pyruvate + L-Glutamate (R00986, EC 4.1.3.27). Catalysed by anthranilate synthase component I: LPB142_06630; anthranilate synthase component II: LPB142_06620.
2) Anthranilate <=> N-(5-Phospho-D-ribosyl)anthranilate. N-(5-Phospho-D-ribosyl)anthranilate + Diphosphate <=> Anthranilate + 5-Phospho-alpha-D-ribose 1-diphosphate (R01073, EC 2.4.2.18). Catalysed by anthranilate phosphoribosyltransferase: LPB142_06615.
3) N-(5-Phospho-D-ribosyl)anthranilate <=> 1-(2-Carboxyphenylamino)-1-deoxy-D-ribulose 5-phosphate (R03509, EC 5.3.1.24). Catalysed by phosphoribosylanthranilate isomerase: LPB142_12350.
4) 1-(2-Carboxyphenylamino)-1-deoxy-D-ribulose 5-phosphate <=> Indoleglycerol phosphate. 1-(2-Carboxyphenylamino)-1-deoxy-D-ribulose 5-phosphate <=> Indoleglycerol phosphate + CO2 + H2O (R03508, EC 4.1.1.48). Catalysed by indole-3-glycerol phosphate synthase: LPB142_06610.
5) Indoleglycerol phosphate <=> L-Tryptophan. L-Serine + Indoleglycerol phosphate <=> L-Tryptophan + D-Glyceraldehyde 3-phosphate + H2O (R02722, EC 4.2.1.20). Catalysed by tryptophan synthase alpha chain: LPB142_05405; tryptophan synthase beta chain: LPB142_12345.

Reaction sequence 5
1) 3-Methyl-2-oxobutanoic acid + Acetyl-CoA <=> alpha-Isopropylmalate. alpha-Isopropylmalate + CoA <=> Acetyl-CoA + 3-Methyl-2-oxobutanoic acid + H2O (R01213, EC 2.3.3.13). Catalysed by 2-isopropylmalate synthase: LPB142_04500, LPB142_09105.
2) alpha-Isopropylmalate <=> (2R,3S)-3-Isopropylmalate. alpha-Isopropylmalate <=> 2-Isopropylmaleate + H2O (R03968, EC 4.2.1.33). Catalysed by 3-isopropylmalate/(R)-2-methylmalate dehydratase large subunit: LPB142_01240; 3-isopropylmalate/(R)-2-methylmalate dehydratase small subunit: LPB142_01245. Then: (2R,3S)-3-Isopropylmalate <=> 2-Isopropylmaleate + H2O (R04001, EC 4.2.1.33). Catalysed by 3-isopropylmalate/(R)-2-methylmalate dehydratase large subunit: LPB142_01240; 3-isopropylmalate/(R)-2-methylmalate dehydratase small subunit: LPB142_01245.
3) (2R,3S)-3-Isopropylmalate => 4-Methyl-2-oxopentanoate. (2R,3S)-3-Isopropylmalate + NAD+ <=> (2S)-2-Isopropyl-3-oxosuccinate + NADH + H+ (R04426, EC 1.1.1.85). Catalysed by 3-isopropylmalate dehydrogenase: LPB142_01260. Then: 4-Methyl-2-oxopentanoate + CO2 <=> (2S)-2-Isopropyl-3-oxosuccinate (R01652). Non-enzymatic.

Reaction sequence 6
1) D-Glucose 1-phosphate <=> dTDP-glucose. dTTP + D-Glucose 1-phosphate <=> Diphosphate + dTDP-glucose (R02328, EC 2.7.7.24). Catalysed by glucose-1-phosphate thymidylyltransferase: LPB142_01320.
2) dTDP-glucose <=> dTDP-4-oxo-6-deoxy-D-glucose. dTDP-glucose <=> dTDP-4-oxo-6-deoxy-D-glucose + H2O (R06513, EC 4.2.1.46). Catalysed by dTDP-glucose 4,6-dehydratase: LPB142_01310.
3) dTDP-4-oxo-6-deoxy-D-glucose <=> dTDP-4-dehydro-beta-L-rhamnose (R06514, EC 5.1.3.13). Catalysed by dTDP-4-dehydrorhamnose 3,5-epimerase: LPB142_01305.
4) dTDP-4-dehydro-beta-L-rhamnose <=> dTDP-L-rhamnose. dTDP-L-rhamnose + NADP+ <=> dTDP-4-dehydro-beta-L-rhamnose + NADPH + H+ (R02777, EC 1.1.1.133). Catalysed by dTDP-4-dehydrorhamnose reductase: LPB142_01315.

Reaction sequence 7
1) L-Serine <=> O-Acetyl-L-serine. L-Serine + Acetyl-CoA <=> O-Acetyl-L-serine + CoA (R00586, EC 2.3.1.30). Catalysed by serine O-acetyltransferase: LPB142_08030.
2) O-Acetyl-L-serine + Hydrogen sulfide <=> L-Cysteine. O-Acetyl-L-serine + Hydrogen sulfide <=> L-Cysteine + Acetate (R00897, EC 2.5.1.47). Catalysed by cysteine synthase: LPB142_08500.

Reaction sequence 8 (genes listed for only part of it)
1) Dimethylallyl diphosphate + Isopentenyl diphosphate <=> Geranyl diphosphate. Dimethylallyl diphosphate + Isopentenyl diphosphate <=> Diphosphate + Geranyl diphosphate (R01658, EC 2.5.1.1). Catalysed by farnesyl diphosphate synthase: LPB142_14395.
2) Geranyl diphosphate + Isopentenyl diphosphate <=> trans,trans-Farnesyl diphosphate. Geranyl diphosphate + Isopentenyl diphosphate <=> Diphosphate + trans,trans-Farnesyl diphosphate (R02003, EC 2.5.1.10). Catalysed by farnesyl diphosphate synthase: LPB142_14395.
3) trans,trans-Farnesyl diphosphate + Isopentenyl diphosphate <=> Geranylgeranyl diphosphate. Reaction R02061. No gene is listed for this step.

Reaction sequence 9 (genes listed for only part of it)
1) 5-Phospho-alpha-D-ribose 1-diphosphate <=> 1-(5-Phospho-D-ribosyl)-ATP. 1-(5-Phospho-D-ribosyl)-ATP + Diphosphate <=> ATP + 5-Phospho-alpha-D-ribose 1-diphosphate (R01071, EC 2.4.2.17). Catalysed by ATP phosphoribosyltransferase: LPB142_04465; ATP phosphoribosyltransferase regulatory subunit: LPB142_04460.
2) 1-(5-Phospho-D-ribosyl)-ATP <=> Phosphoribosyl-AMP. 1-(5-Phospho-D-ribosyl)-ATP + H2O <=> Phosphoribosyl-AMP + Diphosphate (R04035, EC 3.6.1.31). Catalysed by phosphoribosyl-ATP pyrophosphohydrolase: LPB142_13050.
3) Phosphoribosyl-AMP <=> 5-(5-Phospho-D-ribosylaminoformimino)-1-(5-phosphoribosyl)-imidazole-4-carboxamide. Phosphoribosyl-AMP + H2O <=> 5-(5-Phospho-D-ribosylaminoformimino)-1-(5-phosphoribosyl)-imidazole-4-carboxamide (R04037, EC 3.5.4.19). Catalysed by phosphoribosyl-AMP cyclohydrolase: LPB142_10045.
4) 5-(5-Phospho-D-ribosylaminoformimino)-1-(5-phosphoribosyl)-imidazole-4-carboxamide <=> N-(5'-Phospho-D-1'-ribulosylformimino)-5-amino-1-(5''-phospho-D-ribosyl)-4-imidazolecarboxamide (R04640, EC 5.3.1.16). Catalysed by phosphoribosylformimino-5-aminoimidazole carboxamide ribotide isomerase: LPB142_13040.
5) N-(5'-Phospho-D-1'-ribulosylformimino)-5-amino-1-(5''-phospho-D-ribosyl)-4-imidazolecarboxamide <=> D-erythro-1-(Imidazol-4-yl)glycerol 3-phosphate. N-(5'-Phospho-D-1'-ribulosylformimino)-5-amino-1-(5''-phospho-D-ribosyl)-4-imidazolecarboxamide + L-Glutamine <=> D-erythro-1-(Imidazol-4-yl)glycerol 3-phosphate + 1-(5'-Phosphoribosyl)-5-amino-4-imidazolecarboxamide + L-Glutamate (R04558, EC 4.3.2.10). Catalysed by imidazole glycerol-phosphate synthase subunit HisF: LPB142_13045; imidazole glycerol-phosphate synthase subunit HisH: LPB142_13030.
6) D-erythro-1-(Imidazol-4-yl)glycerol 3-phosphate <=> 3-(Imidazol-4-yl)-2-oxopropyl phosphate. D-erythro-1-(Imidazol-4-yl)glycerol 3-phosphate <=> 3-(Imidazol-4-yl)-2-oxopropyl phosphate + H2O (R03457, EC 4.2.1.19). Catalysed by imidazoleglycerol-phosphate dehydratase: LPB142_13025.
7) 3-(Imidazol-4-yl)-2-oxopropyl phosphate <=> L-Histidinol phosphate. L-Histidinol phosphate + 2-Oxoglutarate <=> 3-(Imidazol-4-yl)-2-oxopropyl phosphate + L-Glutamate (R03243, EC 2.6.1.9). Catalysed by histidinol-phosphate aminotransferase: LPB142_05115, LPB142_15220.
8) L-Histidinol phosphate <=> L-Histidinol. Reaction R03013. No gene is listed for this step.
9) L-Histidinol <=> L-Histidinal. L-Histidinol + NAD+ <=> L-Histidinal + NADH + H+ (R03012, EC 1.1.1.23). Catalysed by histidinol dehydrogenase: LPB142_04785.
10) L-Histidinal <=> L-Histidine. L-Histidinal + H2O + NAD+ <=> L-Histidine + NADH + H+ (R01163, EC 1.1.1.23). Catalysed by histidinol dehydrogenase: LPB142_04785.

Reaction sequence 10 (genes listed for only part of it)
1) L-Glutamate <=> L-Glutamyl-tRNA(Glu). tRNA(Glu) + L-Glutamate + ATP <=> L-Glutamyl-tRNA(Glu) + Diphosphate + AMP (R05578, EC 6.1.1.17). Catalysed by glutamyl-tRNA synthetase: LPB142_04540, LPB142_06585.
2) L-Glutamyl-tRNA(Glu) <=> (S)-4-Amino-5-oxopentanoate. Reaction R04109. No gene is listed for this step.
3) (S)-4-Amino-5-oxopentanoate <=> 5-Aminolevulinate. 5-Aminolevulinate <=> (S)-4-Amino-5-oxopentanoate (R02272, EC 5.4.3.8). Catalysed by glutamate-1-semialdehyde 2,1-aminomutase: LPB142_02560.
4) 5-Aminolevulinate <=> Porphobilinogen. 2 5-Aminolevulinate <=> Porphobilinogen + 2 H2O (R00036, EC 4.2.1.24). Catalysed by porphobilinogen synthase: LPB142_09470.
5) Porphobilinogen <=> Hydroxymethylbilane. 4 Porphobilinogen + H2O <=> Hydroxymethylbilane + 4 Ammonia (R00084, EC 2.5.1.61). Catalysed by hydroxymethylbilane synthase: LPB142_13615.
6) Hydroxymethylbilane <=> Uroporphyrinogen III. Hydroxymethylbilane <=> Uroporphyrinogen III + H2O (R03165, EC 4.2.1.75). Catalysed by uroporphyrinogen-III synthase: LPB142_00980.
7) Uroporphyrinogen III <=> Coproporphyrinogen III. Uroporphyrinogen III <=> Coproporphyrinogen III + 4 CO2 (R03197, EC 4.1.1.37). Catalysed by uroporphyrinogen decarboxylase: LPB142_13620.
8) Coproporphyrinogen III <=> Protoporphyrinogen IX. Coproporphyrinogen III + Oxygen <=> Protoporphyrinogen IX + 2 CO2 + 2 H2O (R03220, EC 1.3.3.3). Catalysed by coproporphyrinogen III oxidase: LPB142_13630. Alternatively: Coproporphyrinogen III + 2 S-Adenosyl-L-methionine <=> Protoporphyrinogen IX + 2 CO2 + 2 L-Methionine + 2 5'-Deoxyadenosine (R06895, EC 1.3.98.3). Catalysed by oxygen-independent coproporphyrinogen III oxidase: LPB142_14735.
9) Protoporphyrinogen IX => Protoporphyrin. Protoporphyrinogen IX + 3 Acceptor <=> Protoporphyrin + 3 Reduced acceptor (R12605, EC 1.3.99.-). Catalysed by protoporphyrinogen IX oxidase: LPB142_01115.
10) Protoporphyrin <=> Heme. Protoporphyrin + Fe2+ <=> Heme + 2 H+ (R00310, EC 4.98.1.1). Catalysed by protoporphyrin/coproporphyrin ferrochelatase: LPB142_01570.

Reaction sequence 11 (genes listed for only part of it)
1) GTP <=> 2,5-Diamino-6-(5-phospho-D-ribosylamino)pyrimidin-4(3H)-one. GTP + 4 H2O <=> Formate + 2,5-Diamino-6-(5-phospho-D-ribosylamino)pyrimidin-4(3H)-one + 2 Orthophosphate (R00425, EC 3.5.4.25). Catalysed by GTP cyclohydrolase II: LPB142_01955; 3,4-dihydroxy 2-butanone 4-phosphate synthase / GTP cyclohydrolase II: LPB142_13410.
2) 2,5-Diamino-6-(5-phospho-D-ribosylamino)pyrimidin-4(3H)-one <=> 5-Amino-6-(5'-phosphoribosylamino)uracil. 2,5-Diamino-6-(5-phospho-D-ribosylamino)pyrimidin-4(3H)-one + H2O <=> 5-Amino-6-(5'-phosphoribosylamino)uracil + Ammonia (R03459, EC 3.5.4.26). Catalysed by diaminohydroxyphosphoribosylaminopyrimidine deaminase / 5-amino-6-(5-phosphoribosylamino)uracil reductase: LPB142_13435.
3) 5-Amino-6-(5'-phosphoribosylamino)uracil <=> 5-Amino-6-(5'-phospho-D-ribitylamino)uracil. 5-Amino-6-(5'-phospho-D-ribitylamino)uracil + NADP+ <=> 5-Amino-6-(5'-phosphoribosylamino)uracil + NADPH + H+ (R03458, EC 1.1.1.193). Catalysed by diaminohydroxyphosphoribosylaminopyrimidine deaminase / 5-amino-6-(5-phosphoribosylamino)uracil reductase: LPB142_13435.
4) 5-Amino-6-(5'-phospho-D-ribitylamino)uracil <=> 5-Amino-6-(1-D-ribitylamino)uracil. Reaction R07280. No gene is listed for this step.
5) New starting compound: D-Ribulose 5-phosphate <=> L-3,4-Dihydroxybutan-2-one 4-phosphate. D-Ribulose 5-phosphate <=> L-3,4-Dihydroxybutan-2-one 4-phosphate + Formate (R07281, EC 4.1.99.12). Catalysed by 3,4-dihydroxy 2-butanone 4-phosphate synthase / GTP cyclohydrolase II: LPB142_13410.
6) 5-Amino-6-(1-D-ribitylamino)uracil + L-3,4-Dihydroxybutan-2-one 4-phosphate <=> 6,7-Dimethyl-8-(D-ribityl)lumazine. 5-Amino-6-(1-D-ribitylamino)uracil + L-3,4-Dihydroxybutan-2-one 4-phosphate <=> 6,7-Dimethyl-8-(D-ribityl)lumazine + 2 H2O + Orthophosphate (R04457, EC 2.5.1.78). Catalysed by 6,7-dimethyl-8-ribityllumazine synthase: LPB142_13405.
7) 6,7-Dimethyl-8-(D-ribityl)lumazine <=> Riboflavin. 2 6,7-Dimethyl-8-(D-ribityl)lumazine <=> Riboflavin + 5-Amino-6-(1-D-ribitylamino)uracil (R00066, EC 2.5.1.9). Catalysed by riboflavin synthase: LPB142_13415.
8) Riboflavin <=> FMN. ATP + Riboflavin <=> ADP + FMN (R00549, EC 2.7.1.26). Catalysed by riboflavin kinase / FMN adenylyltransferase: LPB142_05245.
9) FMN <=> FAD. ATP + FMN <=> Diphosphate + FAD (R00161, EC 2.7.7.2). Catalysed by riboflavin kinase / FMN adenylyltransferase: LPB142_05245.

Reaction sequence 12 (genes listed for only part of it)
1) L-Aspartate <=> 4-Phospho-L-aspartate. ATP + L-Aspartate <=> ADP + 4-Phospho-L-aspartate (R00480, EC 2.7.2.4). Catalysed by aspartate kinase: LPB142_04390.
2) 4-Phospho-L-aspartate <=> L-Aspartate 4-semialdehyde. L-Aspartate 4-semialdehyde + Orthophosphate + NADP+ <=> 4-Phospho-L-aspartate + NADPH + H+ (R02291, EC 1.2.1.11). Catalysed by aspartate-semialdehyde dehydrogenase: LPB142_14950.
3) L-Aspartate 4-semialdehyde <=> (2S,4S)-4-Hydroxy-2,3,4,5-tetrahydrodipicolinate. L-Aspartate 4-semialdehyde + Pyruvate <=> (2S,4S)-4-Hydroxy-2,3,4,5-tetrahydrodipicolinate + H2O (R10147, EC 4.3.3.7). Catalysed by 4-hydroxy-tetrahydrodipicolinate synthase: LPB142_02625, LPB142_04915.
4) (2S,4S)-4-Hydroxy-2,3,4,5-tetrahydrodipicolinate <=> 2,3,4,5-Tetrahydrodipicolinate. 2,3,4,5-Tetrahydrodipicolinate + NAD+ + H2O <=> (2S,4S)-4-Hydroxy-2,3,4,5-tetrahydrodipicolinate + NADH + H+ (R04198, EC 1.17.1.8). Catalysed by 4-hydroxy-tetrahydrodipicolinate reductase: LPB142_02020. Alternatively: 2,3,4,5-Tetrahydrodipicolinate + NADP+ + H2O <=> (2S,4S)-4-Hydroxy-2,3,4,5-tetrahydrodipicolinate + NADPH + H+ (R04199, EC 1.17.1.8). Catalysed by 4-hydroxy-tetrahydrodipicolinate reductase: LPB142_02020.
5) 2,3,4,5-Tetrahydrodipicolinate <=> LL-2,6-Diaminoheptanedioate. Reaction R07613. No gene is listed for this step.
6) LL-2,6-Diaminoheptanedioate <=> meso-2,6-Diaminoheptanedioate (R02735, EC 5.1.1.7). Catalysed by diaminopimelate epimerase: LPB142_14475.
7) meso-2,6-Diaminoheptanedioate <=> L-Lysine. meso-2,6-Diaminoheptanedioate <=> L-Lysine + CO2 (R00451, EC 4.1.1.20). Catalysed by diaminopimelate decarboxylase: LPB142_02940.

Reaction sequence 13 (genes listed for only part of it)
1) Chorismate <=> 4-Hydroxybenzoate. Reaction R01302. No gene is listed for this step.
2) 4-Hydroxybenzoate + all-trans-Polyprenyl diphosphate <=> 4-Hydroxy-3-polyprenylbenzoate. all-trans-Polyprenyl diphosphate + 4-Hydroxybenzoate <=> 4-Hydroxy-3-polyprenylbenzoate + Diphosphate (R05000, EC 2.5.1.39). Catalysed by 4-hydroxybenzoate polyprenyltransferase: LPB142_02670.
3) 4-Hydroxy-3-polyprenylbenzoate <=> 2-Polyprenylphenol. Reaction R04985. No gene is listed for this step.
4) 2-Polyprenylphenol <=> 2-Polyprenyl-6-hydroxyphenol. 2-Polyprenylphenol + Prephenate + Acceptor <=> 2-Polyprenyl-6-hydroxyphenol + Phenylpyruvate + CO2 + Reduced acceptor (R13439, EC 1.97.1.15). Catalysed by 2-(all-trans-polyprenyl)phenol 6-hydroxylase (prephenate) UbiU: LPB142_00690; 2-(all-trans-polyprenyl)phenol 6-hydroxylase (prephenate) UbiV: LPB142_00685.
5) 2-Polyprenyl-6-hydroxyphenol <=> 2-Polyprenyl-6-methoxyphenol. 2-Polyprenyl-6-hydroxyphenol + S-Adenosyl-L-methionine <=> 2-Polyprenyl-6-methoxyphenol + S-Adenosyl-L-homocysteine (R08769, EC 2.1.1.222). Catalysed by 2-polyprenyl-6-hydroxyphenyl methylase / 3-demethylubiquinone-9 3-methyltransferase: LPB142_01665.
6) 2-Polyprenyl-6-methoxyphenol <=> 2-Methoxy-6-all-trans-polyprenyl-1,4-benzoquinol. 2-Polyprenyl-6-methoxyphenol + Prephenate + Acceptor <=> 2-Methoxy-6-all-trans-polyprenyl-1,4-benzoquinol + Phenylpyruvate + CO2 + Reduced acceptor (R13440, EC 1.97.1.15). Catalysed by 2-(all-trans-polyprenyl)phenol 6-hydroxylase (prephenate) UbiU: LPB142_00690; 2-(all-trans-polyprenyl)phenol 6-hydroxylase (prephenate) UbiV: LPB142_00685.
7) 2-Methoxy-6-all-trans-polyprenyl-1,4-benzoquinol <=> 5-Methoxy-2-methyl-3-(all-trans-polyprenyl)benzene-1,4-diol. S-Adenosyl-L-methionine + 2-Methoxy-6-all-trans-polyprenyl-1,4-benzoquinol <=> S-Adenosyl-L-homocysteine + 5-Methoxy-2-methyl-3-(all-trans-polyprenyl)benzene-1,4-diol (R09737, EC 2.1.1.201). Catalysed by demethylmenaquinone methyltransferase / 2-methoxy-6-polyprenyl-1,4-benzoquinol methylase: LPB142_11835, LPB142_16775.
8) 5-Methoxy-2-methyl-3-(all-trans-polyprenyl)benzene-1,4-diol <=> 3-Demethylubiquinol. 5-Methoxy-2-methyl-3-(all-trans-polyprenyl)benzene-1,4-diol + Prephenate + Acceptor <=> 3-Demethylubiquinol + Phenylpyruvate + CO2 + Reduced acceptor (R13441, EC 1.97.1.15). Catalysed by 2-(all-trans-polyprenyl)phenol 6-hydroxylase (prephenate) UbiU: LPB142_00690; 2-(all-trans-polyprenyl)phenol 6-hydroxylase (prephenate) UbiV: LPB142_00685.
9) 3-Demethylubiquinol <=> Ubiquinol. S-Adenosyl-L-methionine + 3-Demethylubiquinol <=> S-Adenosyl-L-homocysteine + Ubiquinol (R12657, EC 2.1.1.64). Catalysed by 2-polyprenyl-6-hydroxyphenyl methylase / 3-demethylubiquinone-9 3-methyltransferase: LPB142_01665.

Reaction sequence 14 (genes listed for only part of it)
1) Acetyl-CoA + Oxaloacetate <=> Citrate. Citrate + CoA <=> Acetyl-CoA + H2O + Oxaloacetate (R00351, EC 2.3.3.1). Catalysed by citrate synthase: LPB142_06580.
2) Citrate <=> cis-Aconitate. Citrate <=> cis-Aconitate + H2O (R01325, EC 4.2.1.3). Catalysed by aconitate hydratase A / 2-methylisocitrate dehydratase: LPB142_10465.
3) cis-Aconitate <=> Isocitrate. Isocitrate <=> cis-Aconitate + H2O (R01900, EC 4.2.1.3). Catalysed by aconitate hydratase A / 2-methylisocitrate dehydratase: LPB142_10465.
4) Isocitrate <=> Glyoxylate. Reaction R00479. No gene is listed for this step.
5) Acetyl-CoA + Glyoxylate <=> (S)-Malate. (S)-Malate + CoA <=> Acetyl-CoA + H2O + Glyoxylate (R00472, EC 2.3.3.9). Catalysed by malate synthase: LPB142_10985.
6) (S)-Malate <=> Oxaloacetate. (S)-Malate + NAD+ <=> Oxaloacetate + NADH + H+ (R00342, EC 1.1.1.37). Catalysed by malate dehydrogenase: LPB142_03405.

Reaction sequence 15 (genes listed for only part of it)
1) L-Aspartate <=> 4-Phospho-L-aspartate. Reaction R00480 (LPB142_04390), as in step 1 of reaction sequence 12.
2) 4-Phospho-L-aspartate <=> L-Aspartate 4-semialdehyde. Reaction R02291 (LPB142_14950), as in step 2 of reaction sequence 12.
3) L-Aspartate 4-semialdehyde <=> L-Homoserine. L-Homoserine + NAD+ <=> L-Aspartate 4-semialdehyde + NADH + H+ (R01773, EC 1.1.1.3). Catalysed by homoserine dehydrogenase: LPB142_04130. Alternatively: L-Homoserine + NADP+ <=> L-Aspartate 4-semialdehyde + NADPH + H+ (R01775, EC 1.1.1.3). Catalysed by homoserine dehydrogenase: LPB142_04130.
4) L-Homoserine <=> O-Phospho-L-homoserine. Reaction R01771. No gene is listed for this step.
5) O-Phospho-L-homoserine <=> L-Threonine. O-Phospho-L-homoserine + H2O <=> L-Threonine + Orthophosphate (R01466, EC 4.2.3.1). Catalysed by threonine synthase: LPB142_04340.

Reaction sequence 16 (genes listed for only part of it)
1) Ammonia <=> L-Glutamine. ATP + L-Glutamate + Ammonia <=> ADP + Orthophosphate + L-Glutamine (R00253, EC 6.3.1.2). Catalysed by glutamine synthetase: LPB142_02555, LPB142_05665, LPB142_07895, LPB142_12285, LPB142_13090, LPB142_13100.
2) L-Glutamine <=> Carbamoyl phosphate. 2 ATP + L-Glutamine + HCO3- + H2O <=> 2 ADP + Orthophosphate + L-Glutamate + Carbamoyl phosphate (R00575, EC 6.3.5.5). Catalysed by carbamoyl-phosphate synthase large subunit: LPB142_03945; carbamoyl-phosphate synthase small subunit: LPB142_12840.
3) Carbamoyl phosphate <=> L-Citrulline. Carbamoyl phosphate + L-Ornithine <=> Orthophosphate + L-Citrulline (R01398, EC 2.1.3.3). Catalysed by ornithine carbamoyltransferase: LPB142_03125.
4) L-Citrulline <=> N-(L-Arginino)succinate. ATP + L-Citrulline + L-Aspartate <=> AMP + Diphosphate + N-(L-Arginino)succinate (R01954, EC 6.3.4.5). Catalysed by argininosuccinate synthase: LPB142_01580.
5) N-(L-Arginino)succinate <=> L-Arginine. N-(L-Arginino)succinate <=> Fumarate + L-Arginine (R01086, EC 4.3.2.1). Catalysed by argininosuccinate lyase: LPB142_02930.
6) L-Arginine <=> CO2 + Ammonia. Reaction R13308. No gene is listed for this step.

Reaction sequence 17 (genes listed for only part of it)
1) L-Valine <=> 3-Methyl-2-oxobutanoic acid. Reaction R01214 (LPB142_14535, LPB142_14845), as in step 5 of reaction sequence 1.
2) 3-Methyl-2-oxobutanoic acid <=> 2-Dehydropantoate. 5,10-Methylenetetrahydrofolate + 3-Methyl-2-oxobutanoic acid + H2O <=> Tetrahydrofolate + 2-Dehydropantoate (R01226, EC 2.1.2.11). Catalysed by 3-methyl-2-oxobutanoate hydroxymethyltransferase: LPB142_15085.
3) 2-Dehydropantoate <=> (R)-Pantoate. (R)-Pantoate + NADP+ <=> 2-Dehydropantoate + NADPH + H+ (R02472, EC 1.1.1.169). Catalysed by 2-dehydropantoate 2-reductase: LPB142_09800.
4) New starting compound: L-Aspartate <=> beta-Alanine. Reaction R00489. No gene is listed for this step.
5) (R)-Pantoate + beta-Alanine <=> Pantothenate. ATP + (R)-Pantoate + beta-Alanine <=> AMP + Diphosphate + Pantothenate (R02473, EC 6.3.2.1). Catalysed by pantoate--beta-alanine ligase: LPB142_15080.

Reaction sequence 18 (genes listed for only part of it)
1) D-Glucose 1-phosphate <=> ADP-glucose. ATP + D-Glucose 1-phosphate <=> Diphosphate + ADP-glucose (R00948, EC 2.7.7.27). Catalysed by glucose-1-phosphate adenylyltransferase: LPB142_09325.
2) ADP-glucose <=> Amylose. ADP-glucose + Amylose <=> ADP + Amylose (R02421, EC 2.4.1.21). Catalysed by starch synthase: LPB142_09320.
3) Amylose <=> Starch (R02110, EC 2.4.1.18). Catalysed by 1,4-alpha-glucan branching enzyme: LPB142_09330.
4) Starch <=> Maltodextrin. Starch + n H2O <=> (n+1) Maltodextrin (R11261, EC 3.2.1.68). Catalysed by isoamylase: LPB142_09315.
5) Maltodextrin <=> 1-alpha-D-[(1->4)-alpha-D-Glucosyl](n-1)-alpha-D-glucopyranoside. Reaction R01824. No gene is listed for this step.
6) 1-alpha-D-[(1->4)-alpha-D-Glucosyl](n-1)-alpha-D-glucopyranoside <=> alpha,alpha-Trehalose. Reaction R11256. No gene is listed for this step.

Reaction sequence 19
1) Chorismate <=> Prephenate (R01715, EC 5.4.99.5). Catalysed by chorismate mutase: LPB142_00155.
2) Prephenate <=> Phenylpyruvate. Prephenate <=> Phenylpyruvate + H2O + CO2 (R01373, EC 4.2.1.51). Catalysed by prephenate dehydratase: LPB142_14770.
3) Phenylpyruvate <=> L-Phenylalanine. L-Phenylalanine + 2-Oxoglutarate <=> Phenylpyruvate + L-Glutamate (R00694, EC 2.6.1.1, 2.6.1.9). Catalysed by aspartate aminotransferase: LPB142_02495, LPB142_05265; aspartate aminotransferase: LPB142_16645; histidinol-phosphate aminotransferase: LPB142_05115, LPB142_15220.

Further reactions
* Geranylgeranyl diphosphate <=> Prephytoene diphosphate. 2 Geranylgeranyl diphosphate <=> Diphosphate + Prephytoene diphosphate (R02065, EC 2.5.1.32). Catalysed by 15-cis-phytoene synthase: LPB142_09110.
* Prephytoene diphosphate <=> 15-cis-Phytoene. Prephytoene diphosphate <=> Diphosphate + 15-cis-Phytoene (R04218, EC 2.5.1.32). Catalysed by 15-cis-phytoene synthase: LPB142_09110.
* Acetyl-CoA <=> Acetoacetyl-CoA. 2 Acetyl-CoA <=> CoA + Acetoacetyl-CoA (R00238, EC 2.3.1.9). Catalysed by acetyl-CoA C-acetyltransferase: LPB142_02910, LPB142_03755, LPB142_09745, LPB142_14335.
* 2-Phosphoglycolate <=> Glycolate. 2-Phosphoglycolate + H2O <=> Glycolate + Orthophosphate (R01334, EC 3.1.3.18). Catalysed by phosphoglycolate phosphatase: LPB142_09290, LPB142_10960, LPB142_11765, LPB142_13705.
* Glycolate + Oxygen <=> Glyoxylate + Hydrogen peroxide (R00475, EC 1.1.3.15). Catalysed by glycolate dehydrogenase FAD-linked subunit: LPB142_15010; glycolate dehydrogenase FAD-binding subunit: LPB142_15005; glycolate dehydrogenase iron-sulfur subunit: LPB142_15000.
* Glyoxylate + L-Glutamate <=> 2-Oxoglutarate + Glycine. Glycine + 2-Oxoglutarate <=> Glyoxylate + L-Glutamate (R00372, EC 2.6.1.44). Catalysed by alanine-glyoxylate transaminase / serine-glyoxylate transaminase / serine-pyruvate transaminase: LPB142_15230.
* Glycine <=> L-Serine. 5,10-Methylenetetrahydrofolate + Glycine + H2O <=> Tetrahydrofolate + L-Serine (R00945, EC 2.1.2.1). Catalysed by glycine hydroxymethyltransferase: glyA (LPB142_03670).
* L-Serine + Glyoxylate <=> Hydroxypyruvate + Glycine (R00588, EC 2.6.1.45). Catalysed by alanine-glyoxylate transaminase / serine-glyoxylate transaminase / serine-pyruvate transaminase: LPB142_15230.
* Hydroxypyruvate <=> D-Glycerate. D-Glycerate + NAD+ <=> Hydroxypyruvate + NADH + H+ (R01388, EC 1.1.1.26, 1.1.1.81). Catalysed by glyoxylate reductase: LPB142_03910; glyoxylate/hydroxypyruvate reductase: LPB142_04470.
* Hydroxypyruvate <=> D-Glycerate. D-Glycerate + NADP+ <=> Hydroxypyruvate + NADPH + H+ (R01392, EC 1.1.1.79, 1.1.1.81). Catalysed by glyoxylate/hydroxypyruvate reductase: LPB142_04470.
* Glycine <=> Ammonia. Glycine + Tetrahydrofolate + NAD+ <=> 5,10-Methylenetetrahydrofolate + Ammonia + CO2 + NADH + H+ (R01221, EC 1.4.1.27). Catalysed by glycine cleavage system P protein (glycine dehydrogenase): LPB142_04555; dihydrolipoyl dehydrogenase: LPB142_03360, LPB142_10590; glycine cleavage system T protein (aminomethyltransferase): gcvT (LPB142_04545), LPB142_05600, LPB142_05615; glycine cleavage system H protein: LPB142_04550.
* 1,4-Dihydroxy-2-naphthoate + all-trans-Polyprenyl diphosphate <=> Demethylmenaquinol. all-trans-Polyprenyl diphosphate + 1,4-Dihydroxy-2-naphthoate <=> Demethylmenaquinol + Diphosphate + CO2 (R10757, EC 2.5.1.74). Catalysed by 1,4-dihydroxy-2-naphthoate polyprenyltransferase: LPB142_11840.
* Demethylmenaquinol <=> Menaquinol. Demethylmenaquinol + S-Adenosyl-L-methionine <=> Menaquinol + S-Adenosyl-L-homocysteine (R09736, EC 2.1.1.163). Catalysed by demethylmenaquinone methyltransferase / 2-methoxy-6-polyprenyl-1,4-benzoquinol methylase: LPB142_11835, LPB142_16775.
* 2-Polyprenyl-6-methoxyphenol <=> 2-Methoxy-6-all-trans-polyprenyl-1,4-benzoquinol. 2-Polyprenyl-6-methoxyphenol + Oxygen <=> 2-Methoxy-6-all-trans-polyprenyl-1,4-benzoquinol + H2O (R12658, EC 1.14.13.-). Catalysed by 2-octaprenyl-6-methoxyphenol hydroxylase: LPB142_02105, LPB142_12865.
* D-Fructose 6-phosphate <=> D-Mannose 6-phosphate. D-Mannose 6-phosphate <=> D-Fructose 6-phosphate (R00772, EC 5.3.1.8). Catalysed by mannose-1-phosphate guanylyltransferase / mannose-6-phosphate isomerase: LPB142_08300.
* D-Mannose 6-phosphate <=> D-Mannose 1-phosphate (R01818, EC 5.4.2.8). Catalysed by phosphomannomutase: LPB142_08305.
* D-Mannose 1-phosphate <=> GDP-mannose. GTP + D-Mannose 1-phosphate <=> Diphosphate + GDP-mannose (R00885, EC 2.7.7.13). Catalysed by mannose-1-phosphate guanylyltransferase / mannose-6-phosphate isomerase: LPB142_08300.
* Glycine <=> 5-Aminolevulinate. Succinyl-CoA + Glycine <=> 5-Aminolevulinate + CoA + CO2 (R00830, EC 2.3.1.37). Catalysed by 5-aminolevulinate synthase: LPB142_10675.
* Uroporphyrinogen III <=> Precorrin 2. 2 S-Adenosyl-L-methionine + Uroporphyrinogen III <=> 2 S-Adenosyl-L-homocysteine + Precorrin 2 (R03194, EC 2.1.1.107). Catalysed by uroporphyrin-III C-methyltransferase: LPB142_02425, LPB142_12520.
* Anthraniloyl-CoA <=> 2-Methylquinolin-4-ol. Anthraniloyl-CoA + 2 Malonyl-CoA <=> 2-Methylquinolin-4-ol + 3 CO2 + 3 CoA (R12049, EC 2.3.1.-). Catalysed by acyl carrier protein: LPB142_07925, LPB142_08800.
* Indoleglycerol phosphate <=> Indole. Indoleglycerol phosphate <=> Indole + D-Glyceraldehyde 3-phosphate (R02340, EC 4.2.1.20). Catalysed by tryptophan synthase alpha chain: LPB142_05405; tryptophan synthase beta chain: LPB142_12345.
* L-Methionine <=> S-Adenosyl-L-methionine. Orthophosphate + Diphosphate + S-Adenosyl-L-methionine <=> ATP + L-Methionine + H2O (R00177, EC 2.5.1.6). Catalysed by S-adenosylmethionine synthetase: LPB142_12395.
* L-Arogenate <=> L-Tyrosine. L-Arogenate + NAD+ <=> L-Tyrosine + CO2 + NADH + H+ (R00732, EC 1.3.1.43). Catalysed by cyclohexadieny/prephenate dehydrogenase: LPB142_05120.
* Siroheme <=> 12,18-Didecarboxysiroheme. Siroheme <=> 12,18-Didecarboxysiroheme + 2 CO2 (R12000, EC 4.1.1.111). Catalysed by siroheme decarboxylase: LPB142_12495, LPB142_12500, LPB142_12505.
* L-Arogenate <=> L-Phenylalanine. L-Arogenate <=> L-Phenylalanine + H2O + CO2 (R00691, EC 4.2.1.51). Catalysed by prephenate dehydratase: LPB142_14770.
* L-Glutamate + L-Cysteine => gamma-L-Glutamyl-L-cysteine. ATP + L-Glutamate + L-Cysteine <=> ADP + Orthophosphate + gamma-L-Glutamyl-L-cysteine (R00894, EC 6.3.2.2). Catalysed by glutamate---cysteine ligase: LPB142_02655.

This pathway is Biosynthesis of secondary metabolites - Rhodobacter xanthinilyticus.
KEGG pathway rhp01110
Class: Pathway map
